MetaCyc:sulfate activation for sulfonation in an organism or community that the file does not name
Subsystem of Model Exported from COBRA Toolbox (emilpaulitz/PCM), a genome-scale metabolic model of an organism or community that the file does not name. It holds 6 reactions and 6 genes.

1. ATP sulfurylase, EC 2.7.7.4
   Adenosine 5-triphosphate + H+, proton + Sulfate + 5.67206 prot_G00673 -> Diphosphate, Pyrophosphate + Adenosine 5-phosphosulfate  (chloroplast)
   Genes: ATN13_3G32150
   Rhea 18133, 18134; KEGG R00529; MetaNetX MNXR188820

2. ATP:adenylylsulfate 3'-phosphotransferase, EC 2.7.1.25
   Adenosine 5-triphosphate + 3 H+, proton + Adenosine 5-phosphosulfate + 0.165483 prot_Q43295 -> Adenosine 5-diphosphate + 3'-Phosphoadenylyl sulfate  (chloroplast)
   Genes: At2g14750
   Rhea 24152, 24153; KEGG R00509; MetaNetX MNXR190488
   Note: Imported from aragem model, gpr from Uniprot

3. ATP:adenylylsulfate 3'-phosphotransferase, EC 2.7.1.25
   Adenosine 5-triphosphate + 3 H+, proton + Adenosine 5-phosphosulfate + 0.17765 prot_O49196 -> Adenosine 5-diphosphate + 3'-Phosphoadenylyl sulfate  (chloroplast)
   Genes: At4g39940
   Rhea 24152, 24153; KEGG R00509; MetaNetX MNXR190488
   Note: Imported from aragem model, gpr from Uniprot

4. ATP:adenylylsulfate 3'-phosphotransferase, EC 2.7.1.25
   Adenosine 5-triphosphate + 3 H+, proton + Adenosine 5-phosphosulfate + 0.18925 prot_Q84JF0 -> Adenosine 5-diphosphate + 3'-Phosphoadenylyl sulfate  (chloroplast)
   Genes: At5g67520
   Rhea 24152, 24153; KEGG R00509; MetaNetX MNXR190488
   Note: Imported from aragem model, gpr from Uniprot

5. ATP sulfurylase, EC 2.7.7.4
   Adenosine 5-triphosphate + H+, proton + Sulfate + 5.7425 prot_G01164 -> Diphosphate, Pyrophosphate + Adenosine 5-phosphosulfate  (chloroplast)
   Genes: ATN13_4G21750
   Rhea 18133, 18134; KEGG R00529; MetaNetX MNXR188820

6. ATP sulfurylase, EC 2.7.7.4
   Adenosine 5-triphosphate + H+, proton + Sulfate + 5.75487 prot_G01290 -> Diphosphate, Pyrophosphate + Adenosine 5-phosphosulfate  (chloroplast)
   Genes: ATN13_5G43310
   Rhea 18133, 18134; KEGG R00529; MetaNetX MNXR188820

Genes: ATN13_3G32150, ATN13_4G21750, ATN13_5G43310, At2g14750, At4g39940, At5g67520